Pyruvate metabolism in Segniliparus rugosus ATCC BAA-974
Subsystem of 679197.3 (emmamglass/ProbioticsAndWomensHealth), a genome-scale metabolic model of Segniliparus rugosus ATCC BAA-974. It holds 14 reactions and 26 genes.
The model file names no subsystems; reactions are grouped by the subsystem or pathway that their identifiers have in BiGG, VMH, KEGG or MetaCyc, so a group may be only a fragment of its pathway.
Identifiers like dfo:Dform_00991 are KEGG genes, often of other species, which seem to stand in for this genome's matching genes.

1. Glyoxalase Ii (rxn33079_c), EC 3.1.2.6
   (R)-S-Lactoylglutathione + H2O <=> GSH + H+ + D-Lactate  (cytosol)
   Genes: haxi:HAALTHF_35130n or dfo:Dform_00991 or orn:DV701_03290 or srt:Srot_1460 or mpd:MCP_2530

2. (R)-S-Lactoylglutathione methylglyoxal-lyase (isomerizing) (rxn38132_c), EC 4.4.1.5
   (R)-S-Lactoylglutathione <=> GSH + 2-Oxopropanal  (cytosol)
   Genes: sna:Snas_4569 or nfa:NFA_21450 or kfl:Kfla_2674 or lfb:C1X05_06925 or dsa:Desal_2466

3. (R)-Lactate Hydro-Lyase (rxn08659_c), EC 4.2.1.130
   H2O + 2-Oxopropanal => D-Lactate + H+  (cytosol)
   Genes: miz:BAB75_15755

4. (R)-Lactate:ferricytochrome-c 2-oxidoreductase (rxn30364_c), EC 1.1.2.4
   2 Cytochrome c3+ + D-Lactate <=> Pyruvate + 2 H+ + 2 Cytochrome c2+  (cytosol)
   Genes: rru:Rru_A0442

5. 'malic' enzyme (rxn37872_c), EC 1.1.1.38, 1.1.1.39
   L-Malate + NAD <=> NADH + CO2 + Pyruvate  (cytosol)
   Genes: bsol:FSW04_19880 or cyi:CBM981_0512

6. NTP:pyruvate O2-phosphotransferase (rxn01667_c), EC 2.7.1.40
   NTP + Pyruvate <=> NDP + Phosphoenolpyruvate + H+  (cytosol)
   Genes: srt:Srot_2057 or mlp:MLM_2537

7. Phosphoenolpyruvate Carboxylase (rxn32421_c), EC 4.1.1.31
   Phosphoenolpyruvate + H2O + CO2 <=> Phosphate + Oxaloacetate + H+  (cytosol)
   Genes: srt:Srot_0621

8. (S)-Malate:(acceptor) oxidoreductase (rxn00935_c), EC 1.1.5.4
   FAD + L-Malate <=> Oxaloacetate + FADH2  (cytosol)
   Genes: srt:Srot_1864

9. Pyruvate:Ubiquinone Oxidoreductase (rxn02253_c), EC 1.2.5.1
   Ferricytochrome b1 + H2O + Pyruvate <=> Ferrocytochrome b1 + CO2 + Acetate + 2 H+  (cytosol)
   Genes: srt:Srot_1659

10. ATP:acetate adenylyltransferase (rxn32413_c), EC 6.2.1.1
   ATP + Acetate => Acetyl adenylate + PPi  (cytosol)
   Genes: srt:Srot_1118 or lok:Loa_02491 or rch:RUM_09930 or llm:llmg_0627

11. Acetyl Adenylate:Coa Acetyltransferase (rxn33484_c), EC 6.2.1.1
   CoA + Acetyl adenylate <=> AMP + Acetyl-CoA + H+  (cytosol)
   Genes: srt:Srot_1118 or lok:Loa_02491 or rch:RUM_09930 or llm:llmg_0627

12. Malate Synthase (rxn34244_c), EC 2.3.3.9, 4.1.3.2
   H2O + Acetyl-CoA + Glyoxalate => CoA + H+ + L-Malate  (cytosol)
   Genes: srt:Srot_1787

13. L-Lactate Dehydrogenase (Ferricytochrome) (rxn35452_c), EC 1.1.2.3
   L-Lactate + 2 Cytochrome c3+ <=> Pyruvate + 2 H+ + 2 Cytochrome c2+  (cytosol)
   Genes: spiu:SPICUR_03650

14. (S)-Lactate:oxygen 2-oxidoreductase(decarboxylating) (rxn00229_c), EC 1.13.12.4
   O2 + L-Lactate => H2O + CO2 + Acetate  (cytosol)
   Genes: msal:DSM43276_01841

Genes: bsol:FSW04_19880, cyi:CBM981_0512, miz:BAB75_15755, srt:Srot_0621, srt:Srot_2057, mlp:MLM_2537, haxi:HAALTHF_35130n, dfo:Dform_00991, orn:DV701_03290, srt:Srot_1460, mpd:MCP_2530, srt:Srot_1118, lok:Loa_02491, rch:RUM_09930, llm:llmg_0627, srt:Srot_1659, sna:Snas_4569, nfa:NFA_21450, kfl:Kfla_2674, lfb:C1X05_06925, dsa:Desal_2466, spiu:SPICUR_03650, srt:Srot_1787, msal:DSM43276_01841, srt:Srot_1864, rru:Rru_A0442